The Consensus Genome-Scale Metabolic Model of Yeast (hongzhonglu/digital_cell_course): Pentose phosphate pathway
Organism: Saccharomyces cerevisiae S288C
14 reactions and 20 genes.

reaction | equation | compartment | EC | gene rule | PMID
r_0888: phosphoglucomutase | D-glucose 6-phosphate <=> D-glucose 1-phosphate | cytoplasm | 5.4.2.2 | PGM2 or PGM1 | 18042468, 8119301
r_0907: phosphopentomutase | alpha-D-ribose 1-phosphate(2-) <=> ribose-5-phosphate | cytoplasm | 5.4.2.2, 5.4.2.7 | PGM1 or PGM2 or PRM15 | -
r_0916: phosphoribosylpyrophosphate synthetase | ATP + ribose-5-phosphate => AMP + H+ + PRPP | cytoplasm | 2.7.6.1 | (PRS1 and PRS2) or (PRS1 and PRS3) or (PRS1 and PRS4) or (PRS2 and PRS5) or (PRS4 and PRS5) | 10212224
r_0982: ribose-5-phosphate isomerase | D-ribulose 5-phosphate <=> ribose-5-phosphate | cytoplasm | 5.3.1.6 | RKI1 | 9763699
r_1049: transketolase 1 | D-xylulose 5-phosphate + ribose-5-phosphate <=> glyceraldehyde 3-phosphate + sedoheptulose 7-phosphate | cytoplasm | 2.2.1.1 | TKL2 or TKL1 | 8268320
r_1048: transaldolase | glyceraldehyde 3-phosphate + sedoheptulose 7-phosphate <=> D-erythrose 4-phosphate + D-fructose 6-phosphate | cytoplasm | 2.2.1.2 | NQM1 or TAL1 | 8300619
r_1050: transketolase 2 | D-erythrose 4-phosphate + D-xylulose 5-phosphate <=> D-fructose 6-phosphate + glyceraldehyde 3-phosphate | cytoplasm | 2.2.1.1 | TKL2 or TKL1 | -
r_4384: D-Gluconate:NADP+ 5-oxidoreductase | H+ + NADPH + 5-dehydro-D-gluconate => NADP(+) + D-gluconate | cytoplasm | 1.1.1.-, 1.1.1.69 | - | -
r_0466: glucose 6-phosphate dehydrogenase | D-glucose 6-phosphate + NADP(+) => 6-O-phosphono-D-glucono-1,5-lactone + H+ + NADPH | cytoplasm | 1.1.1.49 | ZWF1 | 2269430
r_0091: 6-phosphogluconolactonase | 6-O-phosphono-D-glucono-1,5-lactone + H2O => 6-phospho-D-gluconate + H+ | cytoplasm | 3.1.1.31 | SOL4 or SOL3 | 14454532
r_0889: phosphogluconate dehydrogenase | 6-phospho-D-gluconate + NADP(+) => CO2 + D-ribulose 5-phosphate + NADPH | cytoplasm | 1.1.1.44 | GND2 or GND1 | 24626
r_0984: ribulose 5-phosphate 3-epimerase | D-ribulose 5-phosphate <=> D-xylulose 5-phosphate | cytoplasm | 5.1.3.1 | RPE1 | 9032985
r_4232: ATP:D-Gluconate 6-phosphotransferase | ATP + D-gluconate <=> 6-phospho-D-gluconate + ADP + H+ | cytoplasm | 2.7.1.12 | YDR248C | -
r_4567: 6-phosphogluconate phosphatase | 6-phospho-D-gluconate + H2O => phosphate + D-gluconate | cytoplasm | 3.1.3.-, 3.1.3.2, 3.1.3.29 | - | -